Path2Models BMID000000141083: Selenocompound metabolism
Organism: Veillonella parvula (strain ATCC 10790 / DSM 2008 / JCM 12972 / Te3)
8 reactions and 10 genes.
The model assigns no subsystems; reactions are grouped by the KEGG pathway of their KEGG reaction, so a group may be only a fragment of its pathway. Arrows are two-way because the pipeline did not curate directions.

1. ATP:selenide, water phosphotransferase (MNXR4805_i), EC 2.7.9.3
   H2O + ATP + hydrogen selenide <-> H(+) + selenophosphate + AMP + phosphate  (intracellular)
   Genes: Vpar_0318 or MetaCyc_GHOS_322_MONOMER

2. selenophosphate:L-seryl-tRNASec selenium transferase (MNXR55909_i), EC 2.9.1.1
   H(+) + phosphate + L-selenocysteinyl-tRNA(Sec) <-> selenophosphate + L-seryl-tRNA(Sec)  (intracellular)

3. Selenomethionine:tRNAMet ligase (AMP-forming) (MNXR59708_i), EC 6.1.1.10
   diphosphate(3-) + AMP + Sem-tRNA(Met) <-> L-selenomethionine + ATP + tRNA(Met)  (intracellular)
   Genes: Vpar_0616

4. 5-methyltetrahydropteroyltri-L-glutamate:L-selenohomocysteine Se-methyltransferase (MNXR61122_i), EC 2.1.1.13, 2.1.1.14
   5 H(+) + L-selenomethionine + tetrahydropteroyltri-L-glutamate(4-) <-> 5 H(+) + selenohomocysteine + 5-methyltetrahydropteroyltri-L-glutamate(4-)  (intracellular)
   Genes: Vpar_1850

5. Selenocystathionine L-homocysteine-lyase (deaminating) (MNXR15847_i), EC 4.4.1.8
   2 H(+) + NH4(+) + pyruvate + selenohomocysteine <-> 2 H(+) + L-selenocystathionine + H2O  (intracellular)
   Genes: Vpar_0266 or Vpar_0267 or Vpar_1720

6. Se-methyl-L-selenocysteine methaneselenol-lyase (deaminating; pyruvate-forming) (MNXR61123_i), EC 4.4.1.16
   H2O + Se-methyl-L-selenocysteine zwitterion <-> NH4(+) + pyruvate + methylselenol  (intracellular)
   Genes: Vpar_1028

7. selenite:reduced acceptor oxidoreductase (MNXR57135_i), EC 1.97.1.9
   selenic acid + AH2 <-> selenous acid + H2O + an oxidized electron acceptor  (intracellular)
   Genes: Vpar_1267

8. L-selenocysteine selenide-lyase (L-alanine-forming) (MNXR57189_i), EC 4.4.1.16
   H(+) + L-alanine zwitterion + an oxidized electron acceptor + hydrogen selenide <-> AH2 + L-selenocysteine zwitterion  (intracellular)
   Genes: Vpar_1028 or MetaCyc_GHOS_1056_MONOMER

Genes: Vpar_0318, MetaCyc_GHOS_322_MONOMER, Vpar_0616, Vpar_1267, Vpar_1028, MetaCyc_GHOS_1056_MONOMER, Vpar_0266, Vpar_0267, Vpar_1720, Vpar_1850